Alternate Carbon and Nitrogen source, Amines and Polyamines Metabolism in an organism or community that the file does not name
Subsystem of GCF_964247825.1 (pascalaldo/bigg_models_data), a genome-scale metabolic model of an organism or community that the file does not name. It holds 7 reactions and 3 genes.
The model file names no subsystems; reactions are grouped by the subsystem or pathway that their identifiers have in BiGG, VMH, KEGG or MetaCyc, so a group may be only a fragment of its pathway.

reaction | equation | compartment | EC | gene rule | PMID
CHOLSH: CHOLINE-SULFATASE-RXN | Choline sulfate + H2O → Choline + H+ + Sulfate | cytosol | 3.1.6.6 | CLOINNGCF_964247825_04730 | -
CRNDH: Carnitine 3 dehydrogenase | L-Carnitine + NAD+ → 3 dehydrocarnitine + H+ + NADH | cytosol | - | - | -
OCOAT4: 3 oxoacid CoA transferase  Succinyl CoA dehydrocarnitine | 3 dehydrocarnitine + Succinyl-CoA → 3 dehydrocarnitine coenzyme A + Succinate | cytosol | - | - | -
GLYBACT1r: Glycine betaine CoA C acetyltransferase | CoA + 3 dehydrocarnitine coenzyme A ⇌ Acetyl-CoA + Glycine betaine coenzyme A | cytosol | - | CLOINNGCF_964247825_15605 | -
GLYBCOAT: Glycine betaine CoA thioesterase | Glycine betaine coenzyme A + H2O → CoA + Glycine betaine + H+ | cytosol | - | - | -
GBDM: Glycine betaine demethylase | Glycine betaine + H2O + O2 → N,N-Dimethylglycine + Formaldehyde + Hydrogen peroxide | cytosol | - | CLOINNGCF_964247825_12135 | -
DMGDH2: Dimethylglycine dehydrogenase | N,N-Dimethylglycine + H2O + NAD+ ⇌ Formaldehyde + H+ + NADH + Sarcosine | cytosol | - | - | -